Organism: Escherichia coli O157:H7
Category: Metabolite Pathway / Metabolic

Summary
Palmitate is synthesized by stepwise condensation of C2 units to a growing acyl chain. Each elongation cycle results in the addition of two carbons to the acyl chain, and consists of four separate reactions. The pathway starts with acetyl-CoA interacting with hydrogen carbonate through an ATP driven acetyl-CoA carboxylase resulting in a phosphate, an ADP , a hydrogen ion and a malonyl-CoA. The latter compound interacts with a holo-[acp] through a malonyl-CoA-ACP transacylase resulting in a CoA and a malonyl-[acp]. This compound interacts with hydrogen ion, acetyl-CoA through a KASIII resulting in a CoA, carbon dioxide and an acetoacetyl-[acp]. The latter compound interacts with a hydrogen ion through a NADPH driven 3-oxoacyl-[acyl-carrier-protein] reductase resulting in an NADP and a (R) 3-Hydroxybutanoyl-[acp](1). This compound is then dehydrated by a 3-hydroxyacyl-[acyl-carrier-protein] dehydratase resulting in the release of water and a crotonyl-[acp](2). The crotonyl-[acp] interacts with a hydrogen ion through a NADH enoyl-[acyl-carrier-protein] reductase(NAD) resulting in NAD and a butyryl-[acp](3). The butyryl-[acp] interacts with a hydrogen ion, a malonyl-[acp] through a KASI resulting in a holo-[acp],carbon dioxide and a 3-oxo-hexanoyl-[acp](4). The 3-oxo-hexanoyl-[acp] interacts with a hydrogen ion through a NADPH driven 3-oxoacyl-[acyl-carrier-protein] reductase resulting in an NADP and a (R) 3-Hydroxyhexanoyl-[acp](1). This compound is then dehydrated by a 3-hydroxyacyl-[acyl-carrier-protein] dehydratase resulting in the release of water and a trans hex-2-enoyl-[acp](2). The trans hex-2-enoyl-[acp] interacts with a hydrogen ion through a NADH enoyl-[acyl-carrier-protein] reductase(NAD) resulting in NAD and a hexanoyl-[acp](3). The hexanoyl-[acp] interacts with a hydrogen ion, a malonyl-[acp] through a KASI resulting in a holo-[acp],carbon dioxide and a 3-oxo-octanoyl-[acp](4). The 3-oxo-octanoyl-[acp] interacts with a hydrogen ion through a NADPH driven 3-oxoacyl-[acyl-carrier-protein] reductase resulting in an NADP and a (R) 3-Hydroxyoctanoyl-[acp](1). This compound is then dehydrated by a 3-hydroxyacyl-[acyl-carrier-protein] dehydratase resulting in the release of water and a trans oct-2-enoyl-[acp](2). The trans oct-2-enoyl-[acp] interacts with a hydrogen ion through a NADH enoyl-[acyl-carrier-protein] reductase(NAD) resulting in NAD and a octanoyl-[acp](3). The octanoyl-[acp] interacts with a hydrogen ion, a malonyl-[acp] through a KASI resulting in a holo-[acp],carbon dioxide and a 3-oxo-decanoyl-[acp](4). The 3-oxo-decanoyl-[acp] interacts with a hydrogen ion through a NADPH driven 3-oxoacyl-[acyl-carrier-protein] reductase resulting in an NADP and a (R) 3-Hydroxydecanoyl-[acp](1). This compound is then dehydrated by a 3-hydroxyacyl-[acyl-carrier-protein] dehydratase resulting in the release of water and a trans-delta2-decenoyl-[acp](2). The a trans-delta2-decenoyl-[acp] interacts with a hydrogen ion through a NADH enoyl-[acyl-carrier-protein] reductase(NAD) resulting in NAD and a decanoyl-[acp](3). The decanoyl-[acp] interacts with a malonyl-[acp] through a KASI resulting in a holo-[acp],carbon dioxide and a 3-oxo-dodecanoyl-[acp](4). The 3-oxo-dodecanoyl-[acp ]interacts with a hydrogen ion through a NADPH driven 3-oxoacyl-[acyl-carrier-protein] reductase resulting in an NADP and a (R) 3-Hydroxydodecanoyl-[acp](1). This compound is then dehydrated by a 3-hydroxyacyl-[acyl-carrier-protein] dehydratase resulting in the release of water and a trans dodec-2-enoyl-[acp](2). The trans dodec-2-enoyl-[acp] interacts with a hydrogen ion through a NADH enoyl-[acyl-carrier-protein] reductase(NAD) resulting in NAD and a dodecanoyl-[acp](3). This compound can either react with water spontaneously resulting in a hydrogen ion, a holo-[acp] and a dodecanoic acid or it interacts with a hydrogen ion, a malonyl-[acp] through a KASI resulting in a holo-[acp],carbon dioxide and a 3-oxo-myristoyl-[acp](4). The 3-oxo-myristoyl-[acp] interacts with a hydrogen ion through a NADPH driven 3-oxoacyl-[acyl-carrier-protein] reductase resulting in an NADP and a (3R) 3-Hydroxymyristoyl-[acp](1). This compound is then dehydrated by a 3-hydroxyacyl-[acyl-carrier-protein] dehydratase resulting in the release of water and a trans tetradec-2-enoyl-[acp](2). This compound interacts with a hydrogen ion, through a NADH-driven KASI resulting in a NAD and a myristoyl-[acp]. Myristoyl-[acp] with a hydrogen ion, a malonyl-[acp] through a KASI resulting in a holo-[acp],carbon dioxide and a 3-oxo-palmitoyl-[acp](4). The 3-oxo-palmitoyl-[acp] interacts with a hydrogen ion through a NADPH driven 3-oxoacyl-[acyl-carrier-protein] reductase resulting in an NADP and a (3R) 3-Hydroxypalmitoyl-[acp](1). This compound is then dehydrated by a 3-hydroxyacyl-[acyl-carrier-protein] dehydratase resulting in the release of water and a trans hexadecenoyl-[acp](2). The trans hexadecenoyl-[acp] interacts with a hydrogen ion through a NADH enoyl-[acyl-carrier-protein] reductase(NAD) resulting in NAD and a palmitoyl-[acp](3). Palmitoyl then reacts with water spontaneously resulting in a hydrogen ion, a holo-[acp] and palmitic acid. No integral membrane protein required for long chain fatty acid uptake has been identified in E. coli. The transport of long chain fatty acids across the cytoplasmic membrane is dependent on fatty acyl-CoA synthetase. An energised membrane is necessary for fatty acid transport and it has been suggested that uncharged fatty acids flip across the inner membrane by diffusion.

References
PMID 1355089, PMID 9339543, PMID 9278503, PMID 3040739

Pathway: Palmitate Biosynthesis (SMP0392830)